Alternate Carbon Metabolism in an organism or community that the file does not name
Subsystem of P3_A3 (Mvgnu/glyclact), a genome-scale metabolic model of an organism or community that the file does not name. It holds 97 reactions and 78 genes.
The model file names no subsystems; reactions are grouped by the subsystem or pathway that their identifiers have in BiGG, VMH, KEGG or MetaCyc, so a group may be only a fragment of its pathway.

- Arbutin 6-phosphate + H2O -> D-Glucose 6-phosphate + Hydroquinone in the cytosol. Arbutin 6-phosphate glucohydrolase (EC 3.2.1.86), encoded by AGLDBDBL_01215 or AGLDBDBL_01239 or AGLDBDBL_01529 or AGLDBDBL_02684 or AGLDBDBL_02800.
- D-Glucose 1-phosphate <-> D-Glucose 6-phosphate in the cytosol. Phosphoglucomutase (EC 5.4.2.2, 5.4.2.5, 5.4.2.8), encoded by AGLDBDBL_02721.
- Acetoacetate + Acetyl-CoA -> Acetoacetyl-CoA + Acetate in the cytosol. Acetyl-CoA:acetoacetyl-CoA transferase (EC 2.8.3.8, 2.8.3.9), encoded by AGLDBDBL_02750.
- N-acetylmuramate 6-phosphate + H2O -> N-Acetyl-D-glucosamine 6-phosphate + D-Lactate in the cytosol. N-acetylmuramate 6-phosphate hydrolase (EC 4.2.1.126), encoded by AGLDBDBL_01959.
- N-Acetyl-D-glucosamine 6-phosphate + H2O -> Acetate + D-Glucosamine 6-phosphate in the cytosol. N-acetylglucosamine-6-phosphate deacetylase (EC 3.5.1.25), encoded by AGLDBDBL_02478.
- D-Glucosamine 6-phosphate + H2O -> D-Fructose 6-phosphate + Ammonium in the cytosol. Glucosamine-6-phosphate deaminase (EC 3.5.99.6), encoded by AGLDBDBL_02289 or AGLDBDBL_02457 or AGLDBDBL_02477.
- Allulose 6-phosphate <-> D-Fructose 6-phosphate in the cytosol. Allulose 6-phosphate epimerase (EC 5.1.3.-), encoded by AGLDBDBL_01159.
- D-Fructose 6-phosphate + H2O -> D-Fructose + Phosphate in the cytosol. D-fructose 6-phosphate phosphatase, encoded by AGLDBDBL_00077 or AGLDBDBL_02140.
- ATP + D-Fructose -> ADP + D-Fructose 6-phosphate + H+ in the cytosol. Hexokinase (D-fructose:ATP) (EC 2.7.1.1, 2.7.1.4), encoded by AGLDBDBL_00572.
- D-Mannitol 1-phosphate + NAD+ <-> D-Fructose 6-phosphate + H+ + NADH in the cytosol. Mannitol-1-phosphate 5-dehydrogenase (EC 1.1.1.17), encoded by AGLDBDBL_01116.
- D-Mannose 6-phosphate <-> D-Fructose 6-phosphate in the cytosol. Mannose-6-phosphate isomerase (EC 5.3.1.8), encoded by AGLDBDBL_00415.
- NAD+ + D-Sorbitol 6-phosphate <-> D-Fructose 6-phosphate + H+ + NADH in the cytosol. Sorbitol-6-phosphate dehydrogenase (EC 1.1.1.140), no gene assigned.
- N-Acetyl-D-mannosamine 6-phosphate <-> N-Acetyl-D-glucosamine 6-phosphate in the cytosol. N-acetylmannosamine 6-phosphate epimerase (EC 5.1.3.9), encoded by AGLDBDBL_02458.
- N-Acetylneuraminate -> N-Acetyl-D-mannosamine + Pyruvate in the cytosol. N-Acetylneuraminate lyase (EC 4.1.3.3), encoded by AGLDBDBL_00518.
- 2-Dehydro-3-deoxy-D-galactonate 6-phosphate <-> Glyceraldehyde 3-phosphate + Pyruvate in the cytosol. 2-dehydro-3-deoxy-6-phosphogalactonate aldolase (EC 4.1.2.21, 4.1.2.55), no gene assigned.
- D-Tagatose 1,6-biphosphate <-> Dihydroxyacetone phosphate + Glyceraldehyde 3-phosphate in the cytosol. Tagatose-bisphosphate aldolase (EC 4.1.2.40), encoded by AGLDBDBL_01785 or AGLDBDBL_01951.
- Dihydroxyacetone phosphate + H2O -> Dihydroxyacetone + Phosphate in the cytosol. Alkaline phosphatase (EC 3.1.3.1, 3.1.3.2), encoded by AGLDBDBL_02716.
- Dihydroxyacetone + Phosphoenolpyruvate -> Dihydroxyacetone phosphate + Pyruvate in the cytosol. Dihydroxyacetone phosphotransferase (EC 2.7.1.121), encoded by AGLDBDBL_00418 and AGLDBDBL_00419 and AGLDBDBL_00420.
- Glycerol 3-phosphate + NADP+ <-> Dihydroxyacetone phosphate + H+ + NADPH in the cytosol. Glycerol-3-phosphate dehydrogenase (NADP) (EC 1.1.1.94), encoded by AGLDBDBL_00915.
- Adenosine + H2O -> Adenine + D-Ribose in the cytosol. Adenosine hydrolase (EC 3.2.2.1, 3.2.2.7, 3.2.2.8), encoded by AGLDBDBL_00170 or AGLDBDBL_01280 or AGLDBDBL_02314.
- ATP + D-Ribose -> ADP + H+ + Alpha-D-Ribose 5-phosphate in the cytosol. Ribokinase (EC 2.7.1.15), encoded by AGLDBDBL_00406.
- Alpha-D-Ribose 1-phosphate <-> Alpha-D-Ribose 5-phosphate in the cytosol. Phosphopentomutase (EC 5.4.2.2, 5.4.2.7), encoded by AGLDBDBL_00394.
- H2O + Alpha-D-Ribose 5-phosphate -> Phosphate + D-Ribose in the cytosol. Ribose 5-phosphate phosphatase, encoded by AGLDBDBL_00077 or AGLDBDBL_02140.
- D-Glyceraldehyde + H+ + NADH <-> Glycerol + NAD+ in the cytosol. Alcohol dehydrogenase (glycerol) (EC 1.1.1.21, 1.1.1.72), encoded by AGLDBDBL_02183 or AGLDBDBL_02335.
- ATP + Glycerol -> ADP + Glycerol 3-phosphate + H+ in the cytosol. Glycerol kinase (EC 2.7.1.30), encoded by AGLDBDBL_02115.
- Glycerol 3-phosphate + H2O -> Glycerol + Phosphate in the cytosol. Glycerol-3-phosphatase (EC 3.1.3.2, 3.1.3.21), encoded by AGLDBDBL_02140.
- H2O + NAD+ + Phenylacetaldehyde <-> 2 H+ + NADH + Phenylacetic acid in the cytosol. Aldehyde dehydrogenase (phenylacetaldehyde, NAD) (EC 1.2.1.39, 1.2.1.5), encoded by AGLDBDBL_02183.
- Butanal + H2O + NAD+ -> Butyrate (n-C4:0) + 2 H+ + NADH in the cytosol. Aldehyde dehydrogenase (butanal, NAD), no gene assigned.
- Allantoate + 2 H2O + 2 H+ -> CO2 + 2 Ammonium + (-)-Ureidoglycolate in the cytosol. Allantoate amidohydrolase (EC 3.5.3.9), encoded by AGLDBDBL_02667 or AGLDBDBL_02669.
- L-Arabinose <-> L-Ribulose in the cytosol. L-arabinose isomerase (EC 5.3.1.4, 5.3.1.5), no gene assigned.
- ATP + L-Ribulose -> ADP + H+ + L-Ribulose 5-phosphate in the cytosol. L-ribulokinase (L-ribulose) (EC 2.7.1.16), encoded by AGLDBDBL_01506.
- L-Ribulose 5-phosphate <-> D-Xylulose 5-phosphate in the cytosol. L-ribulose-phosphate 4-epimerase (EC 5.1.3.4), encoded by AGLDBDBL_00665.
- L-ascorbate-6-phosphate + H2O -> 3-keto-L-gulonate-6-phosphate + H+ in the cytosol. L-ascorbate 6-phosphate lactonase (EC 3.1.1.-), no gene assigned.
- 3-keto-L-gulonate-6-phosphate + H+ -> CO2 + L-Xylulose 5-phosphate in the cytosol. 3-keto-L-gulonate 6-phosphate decarboxylase (EC 4.1.1.85), no gene assigned.
- L-Xylulose 5-phosphate -> L-Ribulose 5-phosphate in the cytosol. L-xylulose 5-phosphate 3-epimerase (EC 5.-.-.-, 5.1.3.22), no gene assigned.
- 6-Phospho-beta-D-glucosyl-(1,4)-D-glucose + H2O -> D-Glucose 6-phosphate + D-Glucose in the cytosol. 6-phospho-beta-glucosidase, encoded by AGLDBDBL_01215 or AGLDBDBL_01239 or AGLDBDBL_01529 or AGLDBDBL_02684 or AGLDBDBL_02800.
- Cytidine + H2O -> Cytosine + D-Ribose in the cytosol. Cytidine hydrolase (EC 3.2.2.3, 3.2.2.8), encoded by AGLDBDBL_02314 or AGLDBDBL_02437.
- 2,4-Dihydroxyhept-2-enedioate -> Pyruvate + Succinic semialdehyde in the cytosol. 2,4-dihydroxyhept-2-ene-1,7-dioic acid aldolase (EC 4.1.2.52), no gene assigned.
- 2,5-diketo-D-gluconate + H+ + NADPH -> 2-Dehydro-L-gulonate + NADP+ in the cytosol. 2,5-diketo-D-gluconate reductase, encoded by AGLDBDBL_02170 or AGLDBDBL_02222.
- 2-Dehydro-L-gulonate + H+ + NADPH -> L-Idonate + NADP+ in the cytosol. 2-dehydro-L-gulonate reductase (NADPH), no gene assigned.
- 5-Dehydro-D-gluconate + H+ + NADH <-> L-Idonate + NAD+ in the cytosol. L-idonate 5-dehydrogenase (EC 1.1.1.264, 1.1.1.366), no gene assigned.
- ATP + Deoxyribose -> 2-Deoxy-D-ribose 5-phosphate + ADP + H+ in the cytosol. Deoxyribokinase (EC 2.7.1.15), encoded by AGLDBDBL_00406.
- 2-Deoxy-D-ribose 5-phosphate -> Acetaldehyde + Glyceraldehyde 3-phosphate in the cytosol. Deoxyribose-phosphate aldolase (EC 4.1.2.4), encoded by AGLDBDBL_00396.
- Acetaldehyde + H2O + NAD+ -> Acetate + 2 H+ + NADH in the cytosol. Aldehyde dehydrogenase (acetaldehyde, NAD) (EC 1.2.1.3, 1.2.1.5), encoded by AGLDBDBL_00363 or AGLDBDBL_02183.
- Acetaldehyde + H2O + NADP+ -> Acetate + 2 H+ + NADPH in the cytosol. Aldehyde dehydrogenase (acetaldehyde, NADP) (EC 1.2.1.-, 1.2.1.4, 1.2.1.5), encoded by AGLDBDBL_00942 or AGLDBDBL_01235 or AGLDBDBL_02183.
- 2-Deoxy-D-ribose 1-phosphate <-> 2-Deoxy-D-ribose 5-phosphate in the cytosol. Phosphopentomutase 2 (deoxyribose) (EC 5.4.2.7), encoded by AGLDBDBL_00394.
- D-Fructose 1-phosphate + H2O -> D-Fructose + Phosphate in the cytosol. D-fructose 1-phosphate phosphatase, encoded by AGLDBDBL_00077 or AGLDBDBL_02140.
- H2O + Sucrose 6-phosphate -> D-Fructose + D-Glucose 6-phosphate in the cytosol. Beta-fructofuranosidase (EC 3.2.1.26), encoded by AGLDBDBL_01409 or AGLDBDBL_02049.
- ATP + D-Fructose 1-phosphate -> ADP + D-Fructose 1,6-bisphosphate + H+ in the cytosol. Fructose-1-phosphate kinase (EC 2.7.1.56), encoded by AGLDBDBL_02081 or AGLDBDBL_02167.
- D-Galactonate -> 2-Dehydro-3-deoxy-D-galactonate + H2O in the cytosol. Galactonate dehydratase (EC 4.2.1.140, 4.2.1.6), encoded by AGLDBDBL_00140.
- 2-Dehydro-3-deoxy-D-galactonate + ATP -> 2-Dehydro-3-deoxy-D-galactonate 6-phosphate + ADP + H+ in the cytosol. 2-dehydro-3-deoxygalactonokinase (EC 2.7.1.178, 2.7.1.58), no gene assigned.
- H2O + Melibiose -> D-Galactose + D-Glucose in the cytosol. A-galactosidase (melibiose) (EC 3.2.1.22), encoded by AGLDBDBL_02489.
- ATP + D-Galactose <-> ADP + Alpha-D-Galactose 1-phosphate + H+ in the cytosol. Galactokinase (EC 2.7.1.6), encoded by AGLDBDBL_02271.
- Galactitol 1-phosphate + NAD+ <-> H+ + NADH + D-Tagatose 6-phosphate in the cytosol. Galactitol-1-phosphate dehydrogenase (EC 1.1.1.251), encoded by AGLDBDBL_01148 or AGLDBDBL_02729.
- D-Galacturonate <-> D-Tagaturonate in the cytosol. Glucuronate isomerase (D-galacturonate) (EC 5.3.1.12), encoded by AGLDBDBL_02490.
- H+ + Hydroxypyruvate + NADH -> (R)-Glycerate + NAD+ in the cytosol. Hydroxypyruvate reductase (NADH) (EC 1.1.1.26, 1.1.1.29, 1.1.1.81), encoded by AGLDBDBL_01202.
- 2-Hydroxy-3-oxopropanoate + H+ + NADH <-> (R)-Glycerate + NAD+ in the cytosol. Tartronate semialdehyde reductase (EC 1.1.1.60), encoded by AGLDBDBL_02323.
- 2-Inosose + H+ + NADPH -> Myo-Inositol + NADP+ in the cytosol. Ketoinositol reductase, encoded by AGLDBDBL_01198 or AGLDBDBL_02019.
- Myo-Inositol + O2 <-> D-Glucuronate + H2O + H+ in the cytosol. Myo-Inositol:oxygen oxidoreductase (EC 1.13.99.1), no gene assigned.
- D-Glucuronate <-> D-Fructuronate in the cytosol. Glucuronate isomerase (D-glucuronate) (EC 5.3.1.12), encoded by AGLDBDBL_02490.
- D-Mannonate + NAD+ <-> D-Fructuronate + H+ + NADH in the cytosol. Mannonate oxidoreductase (EC 1.1.1.57), no gene assigned.
- H2O + Lactose -> D-Galactose + D-Glucose in the periplasm. B-galactosidase (EC 3.2.1.108, 3.2.1.23), no gene assigned.
- H2O + L-Lactaldehyde + NAD+ -> 2 H+ + L-Lactate + NADH in the cytosol. Lactaldehyde dehydrogenase (EC 1.2.1.22), encoded by AGLDBDBL_02183.
- H+ + L-Lactaldehyde + NADH <-> (S)-Propane-1,2-diol + NAD+ in the cytosol. Lacaldehyde reductase (S-propane-1,2-diol forming) (EC 1.1.1.77), no gene assigned.
- (S)-Propane-1,2-diol -> H2O + Propanal in the cytosol. Propanediol dehydratase (EC 4.2.1.28), no gene assigned.
- H2O + NADP+ + Propanal -> 2 H+ + NADPH + Propionate (n-C3:0) in the cytosol. Aldehyde dehydrogenase (propanal, NADP), encoded by AGLDBDBL_02183.
- ADP + Propanoyl phosphate <-> ATP + Propionate (n-C3:0) in the cytosol. Propionate kinase (EC 2.7.2.15), encoded by AGLDBDBL_01909.
- D-Malate + NAD+ -> CO2 + NADH + Pyruvate in the cytosol. Malate decarboxylating oxidoreductase (decarboxylating) (EC 1.1.1.83), encoded by AGLDBDBL_01813.
- H2O + 1-O-methyl-Beta-D-glucuronate -> D-Glucuronate + Methanol in the cytosol. 1-O-Methyl-Beta-D-glucuronidase, encoded by AGLDBDBL_01947.
- Methanol + NAD+ <-> Formaldehyde + H+ + NADH in the cytosol. Alcohol dehydrogenase (methanol) (EC 1.1.1.244), encoded by AGLDBDBL_00555.
- D-Mannonate -> 2-Dehydro-3-deoxy-D-gluconate + H2O in the cytosol. D-mannonate hydrolyase (EC 4.2.1.8), encoded by AGLDBDBL_01149.
- 2-Dehydro-3-deoxy-D-gluconate + ATP -> 2-Dehydro-3-deoxy-D-gluconate 6-phosphate + ADP + H+ in the cytosol. 2-dehydro-3-deoxygluconokinase (EC 2.7.1.178, 2.7.1.45), encoded by AGLDBDBL_00142 or AGLDBDBL_02373.
- H2O + 2-Oxopent-4-enoate -> 4-Hydroxy-2-oxopentanoate in the cytosol. 2-oxopent-4-enoate hydratase (EC 4.2.1.80), encoded by AGLDBDBL_02434.
- 4-Hydroxy-2-oxopentanoate -> Acetaldehyde + Pyruvate in the cytosol. 4-hydroxy-2-oxopentanoate aldolase (EC 4.1.2.n4, 4.1.3.39), no gene assigned.
- 2-Phosphoglycolate + H2O -> Glycolate + Phosphate in the cytosol. Phosphoglycolate phosphatase (EC 3.1.3.18), encoded by AGLDBDBL_01710.
- Glycolate + Menaquinone 8 -> Glyoxylate + Menaquinol 8 in the cytosol. Glycolate oxidase, encoded by AGLDBDBL_00400.
- D-Mannose 1-phosphate <-> D-Mannose 6-phosphate in the cytosol. Phosphomannomutase (EC 5.4.2.8), encoded by AGLDBDBL_01242.
- H2O + D-Mannose 6-phosphate -> D-Mannose + Phosphate in the cytosol. Mannose 6-phosphate phosphatase, encoded by AGLDBDBL_00077 or AGLDBDBL_02140.
- ATP + D-Mannose -> ADP + H+ + D-Mannose 6-phosphate in the cytosol. Hexokinase (D-mannose:ATP) (EC 2.7.1.1, 2.7.1.7), encoded by AGLDBDBL_00515.
- Propanoyl-CoA + Succinate -> Propionate (n-C3:0) + Succinyl-CoA in the cytosol. Propanoyl-CoA: succinate CoA-transferase (EC 2.8.3.1), no gene assigned.
- ATP + Alpha-D-Ribose 1-phosphate -> ADP + H+ + D-Ribose 1,5-bisphosphate in the cytosol. Ribose 1-phosphokinase, no gene assigned.
- ATP + D-Ribose 1,5-bisphosphate -> ADP + 5-Phospho-alpha-D-ribose 1-diphosphate in the cytosol. Ribose-1,5-bisphosphokinase (EC 2.7.4.23), no gene assigned.
- H2O + D-Ribulose 5-phosphate -> Phosphate + D-Ribulose in the cytosol. Ribulose-5-Phosphate Phosphatase, no gene assigned.
- H2O + Sucrose -> D-Fructose + D-Glucose in the cytosol. Sucrose hydrolyzing enzyme (EC 2.4.1.10, 2.4.1.4, 2.4.1.9, 3.2.1.10, 3.2.1.20, 3.2.1.26, 3.2.1.48), encoded by AGLDBDBL_01409 or AGLDBDBL_02049 or AGLDBDBL_02301.
- H2O + Alpha,alpha'-Trehalose 6-phosphate -> D-Glucose 6-phosphate + D-Glucose in the cytosol. Trehalose-6-phosphate hydrolase (EC 3.2.1.122, 3.2.1.93), encoded by AGLDBDBL_00080 or AGLDBDBL_01548.
- UDPglucose <-> UDPgalactose in the cytosol. UDPglucose 4-epimerase (EC 5.1.3.2), encoded by AGLDBDBL_01566.
- H2O + Uridine -> D-Ribose + Uracil in the cytosol. Uridine hydrolase (EC 3.2.2.3), encoded by AGLDBDBL_02314 or AGLDBDBL_02437.
- D-Xylose <-> D-Xylulose in the cytosol. Xylose isomerase (EC 5.3.1.5), no gene assigned.
- ATP + D-Xylulose -> ADP + H+ + D-Xylulose 5-phosphate in the cytosol. Xylulokinase (EC 2.7.1.17), encoded by AGLDBDBL_01388.
- 5-Dehydro-D-gluconate + H+ + NADPH -> D-Gluconate + NADP+ in the cytosol. 5-dehydro-D-gluconate reductase (EC 1.1.1.69), encoded by AGLDBDBL_01150.
- D-Gluconate + NAD+ <-> 5-Dehydro-D-gluconate + H+ + NADH in the cytosol. 5-keto-D-gluconate 5-reductase, encoded by AGLDBDBL_01150.
- Maltose + Maltohexaose -> D-Glucose + Maltoheptaose in the cytosol. Amylomaltase (maltohexaose) (EC 2.4.1.25), no gene assigned.
- H2O + Maltoheptaose -> D-Glucose + Maltohexaose in the cytosol. Maltodextrin glucosidase (maltoheptaose) (EC 3.2.1.20), encoded by AGLDBDBL_02301 or AGLDBDBL_02489.
- H2O + Maltohexaose -> D-Glucose + Maltopentaose in the cytosol. Maltodextrin glucosidase (maltohexaose) (EC 3.2.1.20), encoded by AGLDBDBL_02301 or AGLDBDBL_02489.
- H2O + Maltopentaose -> D-Glucose + Maltotetraose in the cytosol. Maltodextrin glucosidase (maltopentaose) (EC 3.2.1.20, 3.2.1.74), encoded by AGLDBDBL_02301 or AGLDBDBL_02489.
- H2O + Maltotetraose -> D-Glucose + Maltotriose in the cytosol. Maltodextrin glucosidase (maltotetraose), encoded by AGLDBDBL_00080 or AGLDBDBL_02301 or AGLDBDBL_02489.
- H2O + Maltotriose -> D-Glucose + Maltose in the cytosol. Maltodextrin glucosidase (maltotriose) (EC 3.2.1.20), encoded by AGLDBDBL_00080 or AGLDBDBL_02301 or AGLDBDBL_02489.